Carbon fixation pathways in prokaryotes in Xanthomonas campestris pv. campestris (strain 8004)
Subsystem of Path2Models BMID000000141942, a genome-scale metabolic model of Xanthomonas campestris pv. campestris (strain 8004). It holds 30 reactions and 64 genes.
The model assigns no subsystems; reactions are grouped by the KEGG pathway of their KEGG reaction, so a group may be only a fragment of its pathway. Arrows are two-way because the pipeline did not curate directions.

reaction | equation | compartment | EC | gene rule | PMID
Succinate:CoA ligase (ADP-forming) | ADP + phosphate + succinyl-CoA(5-) ⇌ CoA + succinate(2-) + ATP | intracellular | 6.2.1.4, 6.2.1.5 | XC_1063 or XC_1064 | -
Succinate:(acceptor) oxidoreductase | H(+) + succinate(2-) + FAD ⇌ H(+) + FADH2 + fumarate(2-) | intracellular | 1.3.5.1, 1.3.99.1 | XC_1981 or XC_1982 or XC_1983 or XC_1985 | -
(S)-malate hydro-lyase (fumarate-forming) | H2O + fumarate(2-) ⇌ (S)-malate | intracellular | 4.2.1.2 | XC_2742 or XC_2822 or MetaCyc_GCQG_2836_MONOMER or MetaCyc_GCQG_2755_MONOMER | -
(S)-malate:NAD+ oxidoreductase | H(+) + NADH(2-) + oxaloacetate ⇌ NAD(+) + (S)-malate | intracellular | 1.1.1.299, 1.1.1.37, 1.1.1.38 | XC_3307 or MetaCyc_GCQG_3330_MONOMER | -
succinyl-CoA:malate CoA-transferase | succinyl-CoA(5-) + (S)-malate ⇌ (S)-malyl-CoA + succinate(2-) | intracellular | 2.8.3.- | XC_1063 or XC_1064 | -
(3S)-3-carboxy-3-hydroxypropanoyl-CoA glyoxylate-lyase (acetyl-CoA-forming) | acetyl-CoA(4-) + glyoxylate ⇌ (S)-malyl-CoA | intracellular | 4.1.3.24 | - | -
(S)-3-Hydroxybutanoyl-CoA:NAD+ oxidoreductase | H(+) + NADH(2-) + acetoacetyl-CoA(4-) ⇌ (S)-3-hydroxybutanoyl-CoA(4-) + NAD(+) | intracellular | 1.1.1.157, 1.1.1.211, 1.1.1.35 | XC_2205 or XC_2975 | -
(S)-3-Hydroxybutanoyl-CoA hydro-lyase | H2O + crotonoyl-CoA(4-) ⇌ (S)-3-hydroxybutanoyl-CoA(4-) | intracellular | 4.2.1.-, 4.2.1.116, 4.2.1.17, 4.2.1.55 | XC_2975 or XC_2700 or MetaCyc_GCQG_2365_MONOMER or MetaCyc_GCQG_2712_MONOMER or MetaCyc_GCQG_2991_MONOMER | -
5-methyltetrahydrofolate:NAD+ oxidoreductase | H(+) + NADH(2-) + (6R)-5,10-methylenetetrahydrofolate ⇌ 5-methyltetrahydrofolate(2-) + NAD(+) | intracellular | 1.5.1.20 | XC_0326 or XC_3496 or MetaCyc_GCQG_322_MONOMER or MetaCyc_GCQG_3523_MONOMER | -
isocitrate hydro-lyase (cis-aconitate-forming) | H2O + cis-aconitate(3-) ⇌ isocitrate(3-) | intracellular | 4.2.1.3 | XC_2326 or XC_2329 or XC_3213 | -
Isocitrate:NADP+ oxidoreductase (decarboxylating) | CO(2) + 2-oxoglutarate + NADPH ⇌ NADP(+) + isocitrate(3-) | intracellular | 1.1.1.42 | XC_3854 or XC_3268 | -
3-hydroxypropionate:NADP+ oxidoreductase | H(+) + 3-oxopropanoate + NADPH ⇌ NADP(+) + 3-hydroxypropanoate | intracellular | 1.1.1.-, 1.1.1.298 | XC_0568 | -
3-oxopropanoate:NADP+ oxidoreductase (CoA-malonylating) | H(+) + malonyl-CoA(5-) + NADPH ⇌ CoA + 3-oxopropanoate + NADP(+) | intracellular | 1.2.1.-, 1.2.1.18, 1.2.1.75 | XC_2981 | -
5,10-methylenetetrahydrofolate:NADP+ oxidoreductase | (6R)-5,10-methylenetetrahydrofolate + NADP(+) ⇌ (6R)-5,10-methenyltetrahydrofolate + NADPH | intracellular | 1.5.1.5 | XC_1933 or MetaCyc_GCQG_1937_MONOMER | -
5,10-Methenyltetrahydrofolate 5-hydrolase (decyclizing) | H2O + (6R)-5,10-methenyltetrahydrofolate ⇌ H(+) + 10-formyltetrahydrofolate(2-) | intracellular | 3.5.4.9, 6.3.4.3 | XC_1933 or MetaCyc_GCQG_1937_MONOMER | -
Formate:tetrahydrofolate ligase (ADP-forming) | ATP + formate + (6S)-5,6,7,8-tetrahydrofolate ⇌ 10-formyltetrahydrofolate(2-) + ADP + phosphate | intracellular | 3.5.4.9, 6.3.4.3 | XC_0510 or XC_1322 or XC_3106 | -
formate:NADP+ oxidoreductase | formate + NADP(+) ⇌ CO(2) + NADPH | intracellular | 1.2.1.2, 1.2.1.43 | XC_1452 or MetaCyc_GCQG_1764_MONOMER | -
phosphate:oxaloacetate carboxy-lyase (adding phosphate;phosphoenolpyruvate-forming) | H(+) + oxaloacetate + phosphate ⇌ CO(2) + H2O + phosphoenolpyruvate | intracellular | 4.1.1.31 | XC_3479 | -
pyruvate:ferredoxin 2-oxidoreductase (CoA-acetylating) | H(+) + CO(2) + reduced ferredoxin + acetyl-CoA(4-) ⇌ CoA + oxidized ferredoxin + pyruvate | intracellular | 1.2.7.-, 1.2.7.1 | XC_0441 or XC_0443 or XC_0444 or XC_0588 or XC_2751 or XC_3689 or XC_3691 | -
2-oxoglutarate:ferredoxin oxidoreductase (decarboxylating) | 2 H(+) + CO(2) + 2 reduced ferredoxin + succinyl-CoA(5-) ⇌ CoA + 2 oxidized ferredoxin + 2-oxoglutarate | intracellular | 1.2.7.3 | XC_2749 or XC_2750 or XC_2751 or XC_3689 | -
ATP:pyruvate,water phosphotransferase | H2O + pyruvate + ATP ⇌ 2 H(+) + AMP + phosphoenolpyruvate + phosphate | intracellular | 2.7.9.2 | XC_1952 or XC_0978 or MetaCyc_GCQG_1956_MONOMER | -
Pyruvate:carbon-dioxide ligase (ADP-forming) | pyruvate + ATP + bicarbonate ⇌ H(+) + oxaloacetate + ADP + phosphate | intracellular | 6.4.1.1 | MetaCyc_GCQG_526_MONOMER | -
acetyl-CoA:oxaloacetate C-acetyltransferase [(pro-S)-carboxymethyl-forming, ADP-phosphorylating] | CoA + citrate + ATP ⇌ acetyl-CoA(4-) + oxaloacetate + ADP + phosphate | intracellular | 2.3.3.8, 4.1.3.6 | XC_0944 | -
Acetate:CoA ligase (AMP-forming) | diphosphate(3-) + AMP + acetyl-CoA(4-) ⇌ CoA + acetate + ATP | intracellular | 6.2.1.1 | XC_4149 or MetaCyc_GCQG_4181_MONOMER | -
ATP:acetate phosphotransferase | acetyl phosphate(2-) + ADP ⇌ acetate + ATP | intracellular | 2.7.2.1, 2.7.2.15 | MetaCyc_GCQG_3120_MONOMER | -
Acetyl-CoA:acetyl-CoA C-acetyltransferase | CoA + acetoacetyl-CoA(4-) ⇌ 2 acetyl-CoA(4-) | intracellular | 2.3.1.16, 2.3.1.9 | XC_0204 or XC_2943 | -
Acetyl-CoA:carbon-dioxide ligase (ADP-forming) | H(+) + malonyl-CoA(5-) + ADP + phosphate ⇌ acetyl-CoA(4-) + ATP + bicarbonate | intracellular | 6.4.1.2 | XC_0527 or XC_0529 or XC_1578 or XC_2881 | -
acetyl-CoA:phosphate acetyltransferase | CoA + acetyl phosphate(2-) ⇌ acetyl-CoA(4-) + phosphate | intracellular | 2.3.1.8 | MetaCyc_GCQG_819_MONOMER | -
citrate hydro-lyase (cis-aconitate-forming) | H2O + cis-aconitate(3-) ⇌ citrate | intracellular | 4.2.1.3, 4.2.1.4 | XC_2326 or XC_2329 or XC_3213 or MetaCyc_GCQG_2335_MONOMER or MetaCyc_GCQG_2338_MONOMER or MetaCyc_GCQG_3225_MONOMER | -
3-Hydroxypropionyl-CoA hydro-lyase | H2O + acryloyl-CoA(4-) ⇌ 3-hydroxypropanoyl-CoA(4-) | intracellular | 4.2.1.116, 4.2.1.17 | XC_2975 | -

Genes: XC_4149, MetaCyc_GCQG_4181_MONOMER, XC_1063, XC_1064, XC_2742, XC_2822, MetaCyc_GCQG_2836_MONOMER, MetaCyc_GCQG_2755_MONOMER, XC_2326, XC_2329, XC_3213, MetaCyc_GCQG_2335_MONOMER, MetaCyc_GCQG_2338_MONOMER, MetaCyc_GCQG_3225_MONOMER, XC_3307, MetaCyc_GCQG_3330_MONOMER, XC_2205, XC_2975, XC_2700, MetaCyc_GCQG_2365_MONOMER, MetaCyc_GCQG_2712_MONOMER, MetaCyc_GCQG_2991_MONOMER, XC_0204, XC_2943, XC_0568, XC_3854, XC_3268, XC_3479, XC_1952, XC_0978, MetaCyc_GCQG_1956_MONOMER, XC_0527, XC_0529, XC_1578, XC_2881, XC_2981, XC_1981, XC_1982, XC_1983, XC_1985, XC_0326, XC_3496, MetaCyc_GCQG_322_MONOMER, MetaCyc_GCQG_3523_MONOMER, XC_1933, MetaCyc_GCQG_1937_MONOMER, XC_0510, XC_1322, XC_3106, XC_0441, XC_0443, XC_0444, XC_0588, XC_2751, XC_3689, XC_3691, XC_0944, XC_2749, XC_2750, XC_1452, MetaCyc_GCQG_1764_MONOMER, MetaCyc_GCQG_3120_MONOMER, MetaCyc_GCQG_819_MONOMER, MetaCyc_GCQG_526_MONOMER